A KEGG organism pathway
Organism: Hydrogenophaga sp. PBC (Prokaryotes > Bacteria > Betaproteobacteria > Hydrogenophaga)
Derived from the reference map by orthology, which does not show that the pathway is active here.

Reaction sequence 1
1) D-Glucose 1-phosphate => dTDP-glucose. dTTP + D-Glucose 1-phosphate <=> Diphosphate + dTDP-glucose (R02328, EC 2.7.7.24). Catalysed by glucose-1-phosphate thymidylyltransferase: Q5W_21455.
2) dTDP-glucose => dTDP-4-oxo-6-deoxy-D-glucose. dTDP-glucose <=> dTDP-4-oxo-6-deoxy-D-glucose + H2O (R06513, EC 4.2.1.46). Catalysed by dTDP-glucose 4,6-dehydratase: Q5W_21440.
3) dTDP-4-oxo-6-deoxy-D-glucose <=> dTDP-4-dehydro-beta-L-rhamnose (R06514, EC 5.1.3.13). Catalysed by dTDP-4-dehydrorhamnose 3,5-epimerase: Q5W_21460.
4) dTDP-4-dehydro-beta-L-rhamnose => dTDP-L-rhamnose. dTDP-L-rhamnose + NADP+ <=> dTDP-4-dehydro-beta-L-rhamnose + NADPH + H+ (R02777, EC 1.1.1.133). Catalysed by dTDP-4-dehydrorhamnose reductase: Q5W_21450.

Compounds on the reference map, across all species
D-Glucose 1-phosphate; dTDP-4-dehydro-beta-L-rhamnose; dTDP-glucose; dTDP-6-deoxy-beta-L-talose; dTDP-L-rhamnose; dTDP-4-amino-4,6-dideoxy-D-glucose; dTDP-D-glucuronate; dTDP-3,4-dioxo-2,6-dideoxy-D-glucose; dTDP-D-fucose; dTDP-4-dimethylamino-4,6-dideoxy-5-C-methyl-D-allose; dTDP-4-oxo-5-C-methyl-L-rhamnose; dTDP-4-amino-4,6-dideoxy-5-C-methyl-D-allose; dTDP-4-oxo-6-deoxy-D-glucose; dTDP-3-oxo-6-deoxy-D-glucose; dTDP-3-oxo-4,6-dideoxy-D-glucose; dTDP-3-amino-3,4,6-trideoxy-D-glucose; dTDP-D-desosamine; dTDP-6-deoxy-D-allose; dTDP-3-methyl-4-oxo-2,6-dideoxy-L-allose; dTDP-L-mycarose; Maltol; dTDP-L-megosamine; dTDP-L-olivose; dTDP-L-oleandrose; dTDP-4-oxo-2,6-dideoxy-D-glucose; dTDP-3-amino-3,6-dideoxy-D-glucose; dTDP-4-oxo-6-deoxy-D-allose; dTDP-4-oxo-2,6-dideoxy-L-mannose; dTDP-4-oxo-2,6-dideoxy-D-allose; dTDP-D-mycaminose; dTDP-3-amino-2,3,6-trideoxy-4-keto-D-glucose; dTDP-5-dimethyl-L-lyxose; dTDP-3-oxo-2,6-dideoxy-D-glucose; dTDP-2,6-dideoxy-D-kanosamine; dTDP-D-angolosamine; dTDP-4-oxo-2,3,6-trideoxy-D-glucose; dTDP-4-amino-2,3,4,6-tetradeoxy-D-glucose; dTDP-D-forosamine; dTDP-3-methyl-4-oxo-2,6-dideoxy-D-glucose; dTDP-3-amino-3,6-dideoxy-alpha-D-galactopyranose; dTDP-3-dimethylamino-3,6-dideoxy-alpha-D-galactopyranose; dTDP-3-dehydro-6-deoxy-alpha-D-galactopyranose; dTDP-3-acetamido-3,6-dideoxy-alpha-D-galactopyranose; dTDP-alpha-D-fucofuranose; dTDP-3-O-methyl-4-oxo-2,6-dideoxy-L-mannose; dTDP-3-N,N-dimethylamino-2,3,6-trideoxy-4-keto-D-glucose; dTDP-3-N,N-dimethylamino-4-oxo-2,3,6-trideoxy-L-allose; dTDP-4-hydroxyamino-4,6-dideoxy-alpha-D-glucose; dTDP-4-deoxy-4-thio-alpha-D-digitoxose; dTDP-3-O-methyl-beta-L-rhamnose; dTDP-4-oxo-alpha-D-xylose; dTDP-4-oxo-2-deoxy-alpha-D-pentos-2-ene; dTDP-4-oxo-2-deoxy-beta-L-xylose; dTDP-4-amino-2,4-dideoxy-beta-L-xylose; dTDP-4-methylamino-2,4-dideoxy-beta-L-xylose; dTDP-4-ethylamino-3-O-methyl-2,4-dideoxy-L-threo-pentopyranose; dTDP-3-methyl-4-oxo-alpha-D-ribopyranose; dTDP-madurosamine

Name of this pathway: Polyketide sugar unit biosynthesis - Hydrogenophaga sp. PBC
KEGG pathway hyb00523
Class: Metabolism > Metabolism of terpenoids and polyketides

Modules complete in this genome
* dTDP-L-Rha biosynthesis, Glc-1P => dTDP-L-Rha (M00793)

Related pathways
* Novobiocin biosynthesis; Amino sugar and nucleotide sugar metabolism; Streptomycin biosynthesis
